Biosynthesis of vancomycin group antibiotics in Mycobacterium tuberculosis H37Rv
Subsystem of Path2Models BMID000000140663, a genome-scale metabolic model of Mycobacterium tuberculosis H37Rv. It holds 1 reaction and 3 genes.
The model assigns no subsystems; reactions are grouped by the KEGG pathway of their KEGG reaction, so a group may be only a fragment of its pathway. Arrows are two-way because the pipeline did not curate directions.

- H2O + dTDP-4-dehydro-6-deoxy-alpha-D-glucose <-> dTDP-alpha-D-glucose in the intracellular. dTDPglucose 4,6-hydro-lyase (EC 4.2.1.46), encoded by rmlB or Rv3468c or Rv3784.

Genes: rmlB, Rv3468c, Rv3784